Terpenoid backbone biosynthesis in an organism that the file does not name
Subsystem of Haemophilus_parainfluenzael (ChildrenGutMicrobialGEMs), a genome-scale metabolic model of an organism that the file does not name. It holds 12 reactions.

1. isopentenyl-diphosphate:NAD(P)+ oxidoreductase, EC 1.17.1.2
   H+ + NADPH + 1-Hydroxy-2-methyl-2-butenyl 4-diphosphate -> Isopentenyldiphosphate + H2O + NADP  (cyrosol)

2. trans,trans-Farnesyl-diphosphate:isopentenyl-diphosphate, EC 2.5.1.29
   Isopentenyldiphosphate + Farnesyldiphosphate -> PPi + Geranylgeranyl diphosphate  (cyrosol)

3. di-trans,poly-cis-Decaprenyl-diphosphate:isopentenyl-diphosphate, EC 2.5.1.31
   7 Isopentenyldiphosphate + trans,trans,cis-Geranylgeranyl diphosphate -> 7 PPi + Bactoprenyl diphosphate  (cyrosol)

4. Geranyl-diphosphate:isopentenyl-diphosphate geranyltrans-transferase, EC 2.5.1.1
   Isopentenyldiphosphate + Geranyldiphosphate -> PPi + Farnesyldiphosphate  (cyrosol)

5. Dimethylallyl-diphosphate:isopentenyl-diphosphate, EC 2.5.1.1
   Isopentenyldiphosphate + DMAPP -> PPi + Geranyldiphosphate  (cyrosol)

6. dimethyallyl diphosphate:NADP+ oxidoreductase, EC 1.17.1.2
   H+ + NADPH + 1-Hydroxy-2-methyl-2-butenyl 4-diphosphate -> H2O + NADP + DMAPP  (cyrosol)

7. 1-Deoxy-D-xylulose-5-phosphate isomeroreductase, EC 1.1.1.267
   NADP + 2-C-methyl-D-erythritol4-phosphate <-> H+ + NADPH + 1-deoxy-D-xylulose5-phosphate  (cyrosol)

8. 1-hydroxy-2-methyl-2-(E)-butenyl 4-diphosphate reductase (ipdp), EC 1.17.1.2
   H+ + NADH + 1-Hydroxy-2-methyl-2-butenyl 4-diphosphate -> Isopentenyldiphosphate + H2O + NAD  (cyrosol)

9. 1-hydroxy-2-methyl-2-(E)-butenyl 4-diphosphate reductase (dmpp), EC 1.17.1.2
   H+ + NADH + 1-Hydroxy-2-methyl-2-butenyl 4-diphosphate -> H2O + NAD + DMAPP  (cyrosol)

10. CTP: 2-C-Methyl-D-erythritol 4-phosphate cytidylyltransferase, EC 2.7.7.60
   CTP + 2-C-methyl-D-erythritol4-phosphate <-> PPi + 4--cytidine5-diphospho-2-C-methyl-D-erythritol  (cyrosol)

11. ATP: 4-(Cytidine 5'-diphospho)-2-C-methyl-D-erythritol, EC 2.7.1.148
   ATP + 4--cytidine5-diphospho-2-C-methyl-D-erythritol <-> ADP + 2-phospho-4--cytidine5-diphospho-2-C-methyl-D-erythritol  (cyrosol)

12. 2-Phospho-4-(cytidine 5'-diphospho)-2-C-methyl-D-erythritol, EC 4.6.1.12
   2-phospho-4--cytidine5-diphospho-2-C-methyl-D-erythritol <-> 2-C-methyl-D-erythritol2-4-cyclodiphosphate + CMP  (cyrosol)